One subsystem of GCA_900200035.1 (dienerlab/2026_strain_course), a genome-scale metabolic model of an organism or community that the file does not name: 4 reactions and 2 genes.

1. alpha-ribazole 5-phosphate phosphatase, EC 3.1.3.73
   H2O + alpha-Ribazole 5'-phosphate → Phosphate + alpha-Ribazole  (cytosol)
   Genes: FZTC01000015_1_599

2. Adenosylcobalamin 5'-phosphate synthase, EC 2.7.8.26
   alpha-Ribazole + Adenosylcobinamide-GDP ⇌ H+ + GMP + Calomide  (cytosol)
   Genes: FZTC01000021_1_19

3. adenosylcobinamide-GDP ribazoletransferase, EC 2.7.8.26
   Adenosylcobinamide-GDP + N1-(5-Phospho-alpha-D-ribosyl)-5-hydroxybenzimidazole → H+ + GMP + Coalpha-[alpha-(5-hydroxybenzimidazolyl)]-Cobeta-adenosylcobamide 5'-phosphate  (cytosol)
   Genes: FZTC01000021_1_19

4. adenosylcobalamin/?-ribazole phosphatase, EC 3.1.3.73
   H2O + Coalpha-[alpha-(5-hydroxybenzimidazolyl)]-Cobeta-adenosylcobamide 5'-phosphate → Phosphate + Coalpha-[alpha-(5-hydroxybenzimidazolyl)]-Cobeta-adenosylcobamide  (cytosol)
   Genes: FZTC01000015_1_599

Subsystem: 4-methylphenyl adenosylcobamide biosynthesis from adenosylcobinamide-GDP